Path2Models BMID000000141756: Fructose and mannose metabolism
Organism: Corynebacterium diphtheriae (strain HC04)
11 reactions and 19 genes.
The model assigns no subsystems; reactions are grouped by the KEGG pathway of their KEGG reaction, so a group may be only a fragment of its pathway. Arrows are two-way because the pipeline did not curate directions.

- D-fructofuranose 1,6-bisphosphate(4-) <=> D-glyceraldehyde 3-phosphate + glycerone phosphate in the intracellular. D-fructose-1,6-bisphosphate D-glyceraldehyde-3-phosphate-lyase (glycerone-phosphate-forming) (EC 4.1.2.13), encoded by CDHC04_2018 or MetaCyc_GHZI_2075_MONOMER. KEGG R01068, R01070.
- glycerone phosphate <=> D-glyceraldehyde 3-phosphate in the intracellular. D-glyceraldehyde-3-phosphate aldose-ketose-isomerase (EC 5.3.1.1), encoded by CDHC04_1218 or MetaCyc_GHZI_1253_MONOMER. KEGG R01015.
- D-glyceraldehyde + glycerone phosphate <=> D-fructofuranose 1-phosphate(2-) in the intracellular. D-Fructose 1-phosphate D-glyceraldehyde-3-phosphate-lyase (EC 4.1.2.13), encoded by CDHC04_2018 or MetaCyc_GHZI_2075_MONOMER. KEGG R02568.
- H(+) + D-fructofuranose 1,6-bisphosphate(4-) + ADP <=> ATP + D-fructofuranose 1-phosphate(2-) in the intracellular. ATP:D-fructose-1-phosphate 6-phosphotransferase (EC 2.7.1.56), encoded by CDHC04_1353 or MetaCyc_GHZI_1392_MONOMER. KEGG R02071.
- H(+) + D-fructofuranose 1,6-bisphosphate(4-) + ADP <=> ATP + beta-D-fructofuranose 6-phosphate(2-) in the intracellular. ATP:D-fructose-6-phosphate 1-phosphotransferase (EC 2.7.1.11), encoded by CDHC04_1005 or CDHC04_0853 or MetaCyc_GHZI_1031_MONOMER or MetaCyc_GHZI_1392_MONOMER. KEGG R00756, R04779.
- H2O + D-fructofuranose 1,6-bisphosphate(4-) <=> beta-D-fructofuranose 6-phosphate(2-) + phosphate in the intracellular. D-Fructose-1,6-bisphosphate 1-phosphohydrolase (EC 3.1.3.11), encoded by CDHC04_0853 or CDHC04_1005 or MetaCyc_GHZI_878_MONOMER. KEGG R00762, R04780.
- beta-D-fructofuranose 6-phosphate(2-) <=> D-mannopyranose 6-phosphate(2-) in the intracellular. D-mannose-6-phosphate aldose-ketose-isomerase (EC 5.3.1.8), encoded by CDHC04_0592 or MetaCyc_GHZI_610_MONOMER. KEGG R00772, R01819.
- alpha-D-mannose 1-phosphate(2-) <=> D-mannopyranose 6-phosphate(2-) in the intracellular. D-mannose 6-phosphate 1,6-phosphomutase (EC 5.4.2.8), encoded by CDHC04_0190 or CDHC04_0590 or MetaCyc_GHZI_202_MONOMER or MetaCyc_GHZI_486_MONOMER or MetaCyc_GHZI_608_MONOMER. KEGG R01818.
- H(+) + D-fructofuranose 1,6-bisphosphate(4-) + phosphate <=> diphosphate(3-) + beta-D-fructofuranose 6-phosphate(2-) in the intracellular. diphosphate:D-fructose-6-phosphate 1-phosphotransferase (EC 2.7.1.90), encoded by CDHC04_0853 or CDHC04_1005 or MetaCyc_GHZI_1031_MONOMER. KEGG R00764, R02073.
- H(+) + GTP + alpha-D-mannose 1-phosphate(2-) <=> diphosphate(3-) + GDP-alpha-D-mannose in the intracellular. GTP:alpha-D-mannose-1-phosphate guanylyltransferase (EC 2.7.7.13), encoded by CDHC04_0586 or MetaCyc_GHZI_604_MONOMER. KEGG R00885.
- H(+) + GDP-alpha-D-mannose + phosphate <=> H(+) + GDP(2-) + alpha-D-mannose 1-phosphate(2-) in the intracellular. GDP:D-mannose-1-phosphate guanylyltransferase (EC 2.7.7.22), encoded by CDHC04_0586. KEGG R00883.

Genes: CDHC04_2018, MetaCyc_GHZI_2075_MONOMER, CDHC04_1218, MetaCyc_GHZI_1253_MONOMER, CDHC04_1005, CDHC04_0853, MetaCyc_GHZI_1031_MONOMER, MetaCyc_GHZI_1392_MONOMER, MetaCyc_GHZI_878_MONOMER, CDHC04_0592, MetaCyc_GHZI_610_MONOMER, CDHC04_0190, CDHC04_0590, MetaCyc_GHZI_202_MONOMER, MetaCyc_GHZI_486_MONOMER, MetaCyc_GHZI_608_MONOMER, CDHC04_0586, MetaCyc_GHZI_604_MONOMER, CDHC04_1353